AGORA 1.03 Bifidobacterium angulatum DSM 20098: Thiamine metabolism
Organism: Bifidobacterium angulatum DSM 20098
9 reactions and 9 genes.

- 5-amino-1-(5-phospho-D-ribosyl)imidazole + H2O => 4-Amino-5-hydroxymethyl-2-methylpyrimidine + glycolaldehyde + 0.5 O2 + phosphate in the cytosol. 4-amino-5-hydroxymethyl-2-methylpyrimidine synthetase, encoded by 518635.5.peg.662.
- 4-Amino-5-hydroxymethyl-2-methylpyrimidine + ATP => 4-Amino-2-methyl-5-phosphomethylpyrimidine + ADP + H+ in the cytosol. hydroxymethylpyrimidine kinase (ATP) (EC 2.7.1.49), encoded by 518635.5.peg.661.
- 4-Amino-2-methyl-5-phosphomethylpyrimidine + ATP => 2-Methyl-4-amino-5-hydroxymethylpyrimidine diphosphate + ADP in the cytosol. phosphomethylpyrimidine kinase (EC 2.7.4.7), encoded by 518635.5.peg.661.
- 2-Methyl-4-amino-5-hydroxymethylpyrimidine diphosphate + 4-Methyl-5-(2-phosphoethyl)-thiazole + H+ => Diphosphate + Thiamin monophosphate in the cytosol. thiamine-phosphate diphosphorylase (EC 2.5.1.3), encoded by 518635.5.peg.662.
- 5-amino-1-(5-phospho-D-ribosyl)imidazole + H2O + NAD+ => 4-Amino-2-methyl-5-phosphomethylpyrimidine + 2 Formate + 3 H+ + NADH in the cytosol. 4-amino-2-methyl-5-phosphomethylpyrimidine synthetase, encoded by 518635.5.peg.662.
- ATP + L-cysteine + 1-deoxy-D-xylulose 5-phosphate + L-tyrosine => 4-Hydroxy-benzyl alcohol + 4-Methyl-5-(2-phosphoethyl)-thiazole + L-alanine + AMP + CO2 + H2O + H+ + Diphosphate in the cytosol. thiazole phosphate synthesis, encoded by 518635.5.peg.65 and 518635.5.peg.66 and 518635.5.peg.67 and 518635.5.peg.719.
- ATP + Thiamin => AMP + H+ + Thiamine diphosphate in the cytosol. Thiamin Pyrophosphokinase (Ec 2.7.6.2), encoded by 518635.5.peg.705.
- H2O + Thiamin => 4-Amino-5-hydroxymethyl-2-methylpyrimidine + 4-Methyl-5-(2-hydroxyethyl)-thiazole + H+ in the cytosol. thiaminase (EC 3.5.99.2), encoded by 518635.5.peg.1226.
- 4-Methyl-5-(2-hydroxyethyl)-thiazole + ATP => 4-Methyl-5-(2-phosphoethyl)-thiazole + ADP + H+ in the cytosol. hydroxyethylthiazole kinase (EC 2.7.1.50), encoded by 518635.5.peg.663.